One subsystem of KBase model GCF_000024345.1, a genome-scale metabolic model of Kribbella flavida DSM 17836: 8 reactions and 13 genes.
The model file names no subsystems; reactions are grouped by the subsystem or pathway that their identifiers have in BiGG, VMH, KEGG or MetaCyc, so a group may be only a fragment of its pathway.

- UDP-glucose ⇌ UDP-galactose in the cytosol. UDPglucose 4-epimerase (EC 5.1.3.2), encoded by KFLA_RS31725 and KFLA_RS07750 and KFLA_RS15015 and KFLA_RS31835 and KFLA_RS00110 and KFLA_RS20330 and KFLA_RS17320 and KFLA_RS24645.
- UTP + D-Galactose 1-phosphate ⇌ PPi + UDP-galactose in the cytosol. UTP:alpha-D-galactose-1-phosphate uridylyltransferase (EC 2.7.7.10), encoded by KFLA_RS06425.
- D-Tagatose 1,6-biphosphate ⇌ Glycerone-phosphate + Glyceraldehyde3-phosphate in the cytosol. D-tagatose 1,6-bisphosphate D-glyceraldehyde-3-phosphate-lyase (glycerone-phosphate-forming) (EC 4.1.2.40), encoded by KFLA_RS29160.
- H2O + Stachyose → Galactose + Melitose in the cytosol. a-galactosidase (stachyose) (EC 3.2.1.22), encoded by KFLA_RS08630 and KFLA_RS09860.
- H2O + Melibiose ⇌ D-Glucose + Galactose in the cytosol. melibiose galactohydrolase (EC 3.2.1.22), encoded by KFLA_RS08630 and KFLA_RS09860.
- ATP + Galactose ⇌ ADP + H+ + D-Galactose 1-phosphate in the cytosol. ATP:D-galactose 1-phosphotransferase (EC 2.7.1.6), encoded by KFLA_RS06420.
- H2O + Melitose → Sucrose + Galactose in the cytosol. Raffinose galactohydrolase (EC 3.2.1.22), encoded by KFLA_RS08630 and KFLA_RS09860.
- H2O + Manninotriose → Galactose + Melibiose in the cytosol. rxn03838 (EC 3.2.1.22), encoded by KFLA_RS08630 and KFLA_RS09860.

Subsystem: Galactose metabolism